Pentose phosphate pathway in an organism or community that the file does not name
Subsystem of 1362_or_mb1_mdr_rdr_dp_mb2_lib_bz_fix (JorgeAEP/JorgeEspejel_MasterThesis), a genome-scale metabolic model of an organism or community that the file does not name. It holds 15 reactions and 12 genes.
The model file names no subsystems; reactions are grouped by the subsystem or pathway that their identifiers have in BiGG, VMH, KEGG or MetaCyc, so a group may be only a fragment of its pathway.

1. Glucose 6-phosphate dehydrogenase (G6PDH2r), EC 1.1.1.363, 1.1.1.49
   D-Glucose 6-phosphate + NADP+ ⇌ 6-phospho-D-glucono-1,5-lactone + H+ + NADPH  (cytosol)
   Genes: EBJKAJ_01228
   Rhea 15841, 15842; KEGG R00835; MetaNetX MNXR99907

2. 6-phosphogluconolactonase (PGL), EC 3.1.1.31
   6-phospho-D-glucono-1,5-lactone + H2O → 6-Phospho-D-gluconate + H+  (cytosol)
   Genes: EBJKAJ_01227
   Rhea 12556, 12557; KEGG R02035; MetaNetX MNXR102539

3. 6-phosphogluconate dehydratase (EDD), EC 4.2.1.12
   6-Phospho-D-gluconate → 2-Dehydro-3-deoxy-D-gluconate 6-phosphate + H2O  (cytosol)
   Genes: EBJKAJ_01226
   Rhea 17277, 17278; KEGG R02036; MetaNetX MNXR97898

4. 2-dehydro-3-deoxy-phosphogluconate aldolase (EDA), EC 4.1.2.14, 4.1.2.55
   2-Dehydro-3-deoxy-D-gluconate 6-phosphate → Glyceraldehyde 3-phosphate + Pyruvate  (cytosol)
   Genes: EBJKAJ_01225 or EBJKAJ_01643
   Rhea 17089, 17090; KEGG R05605; MetaNetX MNXR97897

5. Transaldolase (TALA), EC 2.2.1.2
   Glyceraldehyde 3-phosphate + Sedoheptulose 7-phosphate ⇌ D-Erythrose 4-phosphate + D-Fructose 6-phosphate  (cytosol)
   Genes: EBJKAJ_01539
   Rhea 17053, 17054; KEGG R01827; MetaNetX MNXR104715

6. Sedoheptulose 1,7-bisphosphate D-glyceraldehyde-3-phosphate-lyase (FBA3), EC 4.1.2.13
   Sedoheptulose 1,7-bisphosphate ⇌ Dihydroxyacetone phosphate + D-Erythrose 4-phosphate  (cytosol)
   Rhea 30167, 30168; KEGG R01829; MetaNetX MNXR99461

7. Transketolase (TKT2), EC 2.2.1.1
   D-Erythrose 4-phosphate + D-Xylulose 5-phosphate ⇌ D-Fructose 6-phosphate + Glyceraldehyde 3-phosphate  (cytosol)
   Genes: EBJKAJ_00580
   Rhea 27626, 27627; KEGG R01830; MetaNetX MNXR104869

8. Transketolase (TKT1), EC 2.2.1.1
   Alpha-D-Ribose 5-phosphate + D-Xylulose 5-phosphate ⇌ Glyceraldehyde 3-phosphate + Sedoheptulose 7-phosphate  (cytosol)
   Genes: EBJKAJ_00580
   MetaNetX MNXR104868

9. Phosphofructokinase (s7p) (PFK_3), EC 2.7.1.11
   ATP + Sedoheptulose 7-phosphate → ADP + H+ + Sedoheptulose 1,7-bisphosphate  (cytosol)
   Genes: EBJKAJ_00648
   Rhea 31443, 31444; KEGG R01843; MetaNetX MNXR102510

10. Sedoheptulose-bisphosphatase (SBP), EC 3.1.3.11, 3.1.3.37
   H2O + Sedoheptulose 1,7-bisphosphate → Phosphate + Sedoheptulose 7-phosphate  (cytosol)
   Rhea 17461, 17462; KEGG R01845; MetaNetX MNXR104279

11. Phosphogluconate dehydrogenase (GND), EC 1.1.1.351, 1.1.1.44
   6-Phospho-D-gluconate + NADP+ → CO2 + NADPH + D-Ribulose 5-phosphate  (cytosol)
   Genes: EBJKAJ_01807
   Rhea 10116, 10117; KEGG R01528; MetaNetX MNXR100389

12. Ribulose 5-phosphate 3-epimerase (RPE), EC 5.1.3.1
   D-Ribulose 5-phosphate ⇌ D-Xylulose 5-phosphate  (cytosol)
   Genes: EBJKAJ_01967
   Rhea 13677, 13678; KEGG R01529; MetaNetX MNXR104083

13. Ribose-5-phosphate isomerase (RPI), EC 5.3.1.6
   Alpha-D-Ribose 5-phosphate ⇌ D-Ribulose 5-phosphate  (cytosol)
   Genes: EBJKAJ_00630
   MetaNetX MNXR104084

14. Glucose 6 phosphate isomerase (G6PI), EC 5.1.3.15, 5.3.1.9
   D-Glucose 6-phosphate ⇌ Beta D glucose 6 phosphate  (cytosol)
   Genes: EBJKAJ_02928
   MetaNetX MNXR99909

15. Beta-D-Glucose-6-phosphate NADP+ 1-oxoreductase (G6PBDH), EC 1.1.1.363, 1.1.1.49
   Beta D glucose 6 phosphate + NADP+ → 6-phospho-D-glucono-1,5-lactone + H+ + NADPH  (cytosol)
   Genes: EBJKAJ_01228
   KEGG R02736; MetaNetX MNXR99903